2702.513 (emmamglass/bacterialvaginosis_interactions): Riboflavin metabolism
Organism: Gardnerella vaginalis
4 reactions and 3 genes.
The model file names no subsystems; reactions are grouped by the subsystem or pathway that their identifiers have in BiGG, VMH, KEGG or MetaCyc, so a group may be only a fragment of its pathway.
Identifiers like pra:PALO_10240 are KEGG genes, often of other species, which seem to stand in for this genome's matching genes.

- FAD + H2O => FMN + AMP + 2 H+ in the cytosol. FAD nucleotidohydrolase (EC 3.6.1.18, 3.6.1.9), no gene assigned.
- Riboflavin + ATP <=> FMN + ADP in the cytosol. ATP:riboflavin 5'-phosphotransferase (EC 2.7.1.26), encoded by pra:PALO_10240 or sbr:SY1_23010 or gva:HMPREF0424_0288.
- H2O + FMN => Phosphate + H+ + Riboflavin in the cytosol. Fmn Hydrolase (EC 3.1.3.-, 3.1.3.102, 3.1.3.2), encoded by pra:PALO_10240.
- ATP + FMN => FAD + PPi in the cytosol. ATP:FMN adenylyltransferase (EC 2.7.7.2), encoded by sbr:SY1_23010 or gva:HMPREF0424_0288.